A KEGG organism pathway
Organism: Sinorhizobium fredii USDA 257 (Prokaryotes > Bacteria > Alphaproteobacteria > Sinorhizobium)
The steps and any description are KEGG's general ones. This genome's genes are matched to them by orthology.

Interactions and regulation (reference wiring, genes placed by orthology):
  Key: -> activation, -| inhibition, => induced expression, =| repressed expression, --- binding, -+- dissociation, ..> indirect effect, -/- lost interaction, ... state change.
  pleC2/pleC3 -> pleD2 (phosphorylation)
  pleC2/pleC3 -| divK (dephosphorylation)
  pleC2/pleC3 --- USDA257_c07330 [divJ]
  divK -| USDA257_c40760 [cckA]
  USDA257_c40760 [cckA] -> USDA257_c51800 [chpT] (phosphorylation)
  USDA257_c51800 [chpT] -> ctrA2 (phosphorylation)
  USDA257_c51800 [chpT] -| USDA257_c52880 [cpdR] (phosphorylation)
  ctrA2 => divK; ftsQ; ftsZ2/ftsZ1; ftsA; ftsW; murG; smeIM; USDA257_c29830 [flp] group (USDA257_c29830 [flp], USDA257_c30220 [flp], USDA257_c50300 [flp], USDA257_c59650 [flp]); pleD2
  USDA257_c07330 [divJ] -> divK; pleD2 (phosphorylation)
  dnaA => dnaB/USDA257_c28030 [dnaB]
  lon -| smeIM
  the complex of clpP/clpP3 + clpX -| ctrA2
  the complex of clpP/clpP3 + clpX -| USDA257_c52880 [cpdR]

Genes:
  lon (USDA257_c32880): Lon protease Lon [K01338; EC 3.4.21.53]
  clpP (USDA257_c32860): ATP-dependent Clp protease proteolytic subunit 2 [K01358; EC 3.4.21.92]
  clpP3 (USDA257_c47110): ATP-dependent Clp protease proteolytic subunit 3 [K01358; EC 3.4.21.92]
  dnaA (USDA257_c00010): chromosomal replication initiator protein DnaA [K02313]
  dnaB (USDA257_c08570): replicative DNA helicase DnaB [K02314; EC 5.6.2.3]
  USDA257_c28030: DnaB-like protein helicase-like protein [K02314; EC 5.6.2.3]
  pleD2 (USDA257_c33300): response regulator PleD [K02488; EC 2.7.7.65]
  murG (USDA257_c45000): UDP-N-acetylglucosamine--N-acetylmuramyl-(pentapeptide) pyrophosphoryl-undecaprenol N-acetylglucosamine transferase MurG [K02563; EC 2.4.1.227]
  USDA257_c29830: hypothetical protein [K02651]
  USDA257_c30220: hypothetical protein [K02651]
  USDA257_c50300: hypothetical protein [K02651]
  USDA257_c59650: hypothetical protein [K02651]
  ftsZ2 (USDA257_c43660): cell division protein FtsZ 2 [K03531]
  ftsZ1 (USDA257_c44940): cell division protein FtsZ 1 [K03531]
  clpX (USDA257_c32870): ATP-dependent Clp protease ATP-binding subunit ClpX [K03544]
  ftsW (USDA257_c45010): lipid II flippase FtsW [K03588; EC 2.4.99.28]
  ftsQ (USDA257_c44960): cell division protein FtsQ [K03589]
  ftsA (USDA257_c44950): cell division protein FtsA [K03590]
  pleC2 (USDA257_c07590): Non-motile and phage-resistance protein PleC [K07716; EC 2.7.13.3]
  pleC3 (USDA257_c41550): Non-motile and phage-resistance protein PleC [K07716; EC 2.7.13.3]
  USDA257_c07330: putative sensor-like histidine kinase R01002 [K11357; EC 2.7.13.3]
  divK (USDA257_c33290): polar-differentiation response regulator DivK [K11443]
  USDA257_c35410: putative zinc metalloprotease R01501 [K11749; EC 3.4.24.-]
  smeIM (USDA257_c06510): modification methylase SmeI [K13581; EC 2.1.1.72]
  ctrA2 (USDA257_c51780): cell cycle response regulator CtrA [K13584]
  USDA257_c40760: blue-light-activated protein [K13587; EC 2.7.13.3]
  USDA257_c51800: hypothetical protein [K13588]
  USDA257_c52880: single domain response regulator [K13589]

The pathway described above: Cell cycle - Caulobacter - Sinorhizobium fredii USDA 257
KEGG pathway sfd04112
Class: Cellular Processes > Cell growth and death
